One subsystem of AGORA2 Escherichia coli DEC12B, a genome-scale metabolic model of Escherichia coli DEC12B, version 2.01: 29 reactions and 39 genes.

1. homoserine O-succinyltransferase, EC 2.3.1.46
   L-homoserine + Succinyl-CoA → Coenzyme A + O-Succinyl-L-homoserine  (cytosol)
   Genes: 868192.3.5203.peg
   MetaNetX MNXR3051

2. O-succinylhomoserine lyase reversible, EC 4.2.99.9
   L-cysteine + O-Succinyl-L-homoserine ⇌ L-cystathionine + proton + Succinate  (cytosol)
   Genes: WP_001298967.1 or BD23_RS02440
   MetaNetX MNXR15065

3. cystathionine b-lyase, EC 4.4.1.8
   L-cystathionine + Water → L-homocysteine + Ammonium + Pyruvate  (cytosol)
   Genes: 868192.3.4123_18.peg
   MetaNetX MNXR93712

4. Cystathionine Beta-Synthase, EC 4.2.1.22
   L-homocysteine + L-serine → L-cystathionine + Water  (cytosol)
   Genes: 868192.3.3308_5.peg or 868192.3.3314_7.peg
   Rhea 10115; KEGG R01290; MetaNetX MNXR97019

5. Methionine Synthase, EC 2.1.1.13
   5-Methyltetrahydrofolate + L-homocysteine → proton + L-methionine + 5,6,7,8-Tetrahydrofolate  (cytosol)
   Genes: 868192.3.5210.peg
   Rhea 11175; KEGG R00946; MetaNetX MNXR101481

6. Methionine Adenosyltransferase, EC 2.5.1.6
   ATP + Water + L-methionine → S-Adenosyl-L-methionine + hydrogenphosphate + Diphosphate  (cytosol)
   Genes: BD23_RS07750
   Rhea 21083; KEGG R00177; MetaNetX MNXR101407

7. Methyltransferase, EC 2.1.1.-
   5 Methyltetrahydropteroyltri L glutamate + S-Adenosyl-L-homocysteine + proton ⇌ S-Adenosyl-L-methionine + Tetrahydropteroyltri L glutamate  (cytosol)
   Genes: BD23_RS04270
   MetaNetX MNXR29256

8. S-adenosyl-L-methionine:(S)-coclaurine-N-methyltransferase
   S-Adenosyl-L-methionine + (S)-Coclaurine ⇌ S-Adenosyl-L-homocysteine + proton + (S)-N-Methylcoclaurine  (cytosol)
   Genes: WP_001286554.1 or BD23_RS16145

9. S-adenosylhomocysteine nucleosidase reversible, EC 3.2.2.9
   S-Adenosyl-L-homocysteine + Water ⇌ Adenine + S-Ribosyl-L-homocysteine  (cytosol)
   Genes: BD23_RS23965 and BD23_RS23965
   MetaNetX MNXR579

10. S-ribosylhomocysteine cleavage enzyme, EC 4.4.1.21
   S-Ribosyl-L-homocysteine → 4,5-dihydroxy-2,3-pentanedione + L-homocysteine  (cytosol)
   Genes: WP_001130210.1 or BD23_RS09185
   MetaNetX MNXR4623

11. 5 methyltetrahydropteroyltriglutamate homocysteine S methyltransferase, EC 2.1.1.14
   5 Methyltetrahydropteroyltri L glutamate + L-homocysteine → L-methionine + Tetrahydropteroyltri L glutamate  (cytosol)
   Genes: 868192.3.4764_18.peg
   MetaNetX MNXR7613

12. methionine g lyase, EC 4.4.1.11
   Water + L-methionine → 2-Oxobutanoate + Methanethiol + Ammonium  (cytosol)
   Genes: BD23_RS13685
   MetaNetX MNXR83302

13. O-succinylhomoserine lyase (elimination), reversible, EC 4.2.99.9
   Water + O-Succinyl-L-homoserine ⇌ 2-Oxobutanoate + proton + Ammonium + Succinate  (cytosol)
   Genes: WP_001298967.1 or BD23_RS02440
   MetaNetX MNXR84197

14. L-methionine methanethiol-lyase
   L-methionine ⇌ 2-Aminobut-2-enoate + Methanethiol  (cytosol)
   Genes: BD23_RS13685

15. L-methionine-S-oxide reductase, reversible, EC 1.8.4.13, 1.8.4.14
   L-Methionine Sulfoxide + Reduced thioredoxin ⇌ Water + L-methionine + Oxidized thioredoxin  (cytosol)
   Genes: BD23_RS00395
   MetaNetX MNXR83306

16. cysteine synthase (Thiosulfate), EC 2.5.1.47
   O-Acetyl-L-serine + Reduced thioredoxin + thiosulfate(2-) ⇌ Acetate + L-cysteine + proton + Sulfite + Oxidized thioredoxin  (cytosol)
   Genes: BD23_RS10875
   MetaNetX MNXR82091

17. Cysteine Desulfhydrase, EC 4.4.1.1
   L-cysteine + Water → Hydrogen sulfide + Ammonium + Pyruvate  (cytosol)
   Genes: BD23_RS07260 or WP_001295517.1
   MetaNetX MNXR82085

18. cysteine synthase, EC 2.5.1.47
   O-Acetyl-L-serine + Hydrogen sulfide → Acetate + L-cysteine + proton  (cytosol)
   Genes: 868192.3.3308_5.peg or 868192.3.3314_7.peg
   MetaNetX MNXR30965

19. Cysteine Transaminase, EC 2.6.1.1, 2.6.1.3
   2-Oxoglutarate + L-cysteine ⇌ L-glutamate + 3-mercaptopyruvate  (cytosol)
   Genes: WP_000612044.1
   KEGG R00896; MetaNetX MNXR96990

20. 2-keto-4-methylthiobutyrate transamination, EC 2.6.1.5, 2.6.1.57
   2-keto-4-methylthiobutyrate + L-glutamate → 2-Oxoglutarate + L-methionine  (cytosol)
   Genes: BD23_RS21650
   KEGG R07396; MetaNetX MNXR95923

21. 3-Mercaptopyruvate:Cyanide Sulfurtransferase, EC 2.8.1.2
   3-mercaptopyruvate + Sulfite → Pyruvate + thiosulfate(2-)  (cytosol)
   Genes: BD23_RS20330 or WP_000951213.1
   Rhea 21743; KEGG R03105

22. 3-sulfolactate bisulfite-lyase
   3-Sulfolactate ⇌ proton + Pyruvate + Sulfite  (cytosol)
   Genes: BD23_RS15655 or WP_001237796.1

23. 3-Mercaptolactate:NAD+ Oxidoreductase, EC 1.1.1.27
   3-Mercaptolactate + Nicotinamide adenine dinucleotide ⇌ proton + 3-mercaptopyruvate + Nicotinamide adenine dinucleotide - reduced  (cytosol)
   Genes: BD23_RS03045
   MetaNetX MNXR69411

24. 3-Mercaptopyruvate Sulfurtransferase, EC 2.8.1.2
   hydrogen cyanide + 3-mercaptopyruvate → proton + Pyruvate + thiocyanate  (cytosol)
   Genes: BD23_RS20330 or WP_000951213.1
   KEGG R03106; MetaNetX MNXR101422

25. O-Acetyl-L-homoserine succinate-lyase (adding cysteine), EC 2.5.1.48
   O-Acetyl-L-homoserine + L-cysteine → Acetate + L-cystathionine + proton  (cytosol)
   Genes: 868192.3.5137.peg
   MetaNetX MNXR79604

26. S-adenosyl-L-methionine:S-adenosyl-L-methionine 3-amino-3-carboxypropyltransferase
   3 S-Adenosyl-L-methionine ⇌ 3 5-Methylthioadenosine + 4 proton + Nicotianamine  (cytosol)
   Genes: BD23_RS10875

27. RE3009C
   Phosphoadenosine phosphosulfate + Reduced thioredoxin → 2 proton + adenosine 3,5-bismonophosphate(4-) + Sulfite + Oxidized thioredoxin  (cytosol)
   Genes: (BD23_RS08775 and unknown gene) or (WP_000534648.1 or WP_000526501.1 or WP_000213028.1)
   MetaNetX MNXR83571

28. Serine acetyltransferase (EC 2.3.1.30)
   Acetyl-CoA + L-serine → O-Acetyl-L-serine + Coenzyme A  (cytosol)
   Genes: 868192.3.5009_1.peg or 868192.3.545_4.peg
   MetaNetX MNXR4808

29. L-Serine Ammonia-Lyase Ec:4.3.1.17
   L-serine → Ammonium + Pyruvate  (cytosol)
   Genes: WP_000624297.1 or WP_000622115.1 or ((BD23_RS08595 or BD23_RS06655 or BD23_RS14655) and (BD23_RS14655 or BD23_RS06655 or BD23_RS08595))
   MetaNetX MNXR84190

Genes: BD23_RS04270, BD23_RS23965, WP_001286554.1, BD23_RS16145, BD23_RS10875, BD23_RS07260, WP_001295517.1, 868192.3.3308_5.peg, 868192.3.3314_7.peg, WP_000612044.1, 868192.3.4123_18.peg, BD23_RS20330, WP_000951213.1, 868192.3.5203.peg, BD23_RS03045, BD23_RS07750, 868192.3.5137.peg, BD23_RS13685, 868192.3.5210.peg, BD23_RS00395, 868192.3.4764_18.peg, BD23_RS08775, WP_000534648.1, WP_000526501.1, WP_000213028.1, WP_001130210.1, BD23_RS09185, 868192.3.5009_1.peg, 868192.3.545_4.peg, WP_001298967.1, BD23_RS02440, BD23_RS15655, WP_001237796.1, BD23_RS21650, WP_000624297.1, WP_000622115.1, BD23_RS08595, BD23_RS06655, BD23_RS14655

Subsystem: Methionine and cysteine metabolism